Cardiolipin Biosynthesis CL(a-13:0/i-20:0/24:0/24:0) (SMP0475805)

Organism: Homo sapiens
Category: Metabolite Pathway / Metabolic

Description:
Cardiolipin (CL) is an important component of the inner mitochondrial membrane where it constitutes about 20% of the total lipid composition. It is essential for the optimal function of numerous enzymes that are involved in mitochondrial energy metabolism (Wikipedia). Cardiolipin biosynthesis occurs mainly in the mitochondria, but there also exists an alternative synthesis route for CDP-diacylglycerol that takes place in the endoplasmic reticulum. This second route may supplement this pathway. All membrane-localized enzymes are coloured dark green in the image. First, dihydroxyacetone phosphate (or glycerone phosphate) from glycolysis is used by the cytosolic enzyme glycerol-3-phosphate dehydrogenase [NAD(+)] to synthesize sn-glycerol 3-phosphate. Second, the mitochondrial outer membrane enzyme glycerol-3-phosphate acyltransferase esterifies an acyl-group to the sn-1 position of sn-glycerol 3-phosphate to form 1-acyl-sn-glycerol 3-phosphate (lysophosphatidic acid or LPA). Third, the enzyme 1-acyl-sn-glycerol-3-phosphate acyltransferase converts LPA into phosphatidic acid (PA or 1,2-diacyl-sn-glycerol 3-phosphate) by esterifying an acyl-group to the sn-2 position of the glycerol backbone. PA is then transferred to the inner mitochondrial membrane to continue cardiolipin synthesis. Fourth, magnesium-dependent phosphatidate cytidylyltransferase catalyzes the conversion of PA into CDP-diacylglycerol. Fifth, CDP-diacylglycerol--glycerol-3-phosphate 3-phosphatidyltransferase synthesizes phosphatidylglycerophosphate (PGP). Sixth, phosphatidylglycerophosphatase and protein-tyrosine phosphatase dephosphorylates PGP to form phosphatidylglycerol (PG). Last, cardiolipin synthase catalyzes the synthesis of cardiolipin by transferring a phosphatidyl group from a second CDP-diacylglycerol to PG. It requires a divalent metal cation cofactor.

Reactions among these elements:
1. Dihydroxyacetone phosphate + NADH => Glycerol 3-phosphate + NAD; enzyme: Glycerol-3-phosphate dehydrogenase [NAD(+)], cytoplasmic (GPD1)
2. Anteisotridecanoyl-CoA + Glycerol 3-phosphate => Coenzyme A + LysoPA(a-13:0/0:0); enzyme: Glycerol-3-phosphate acyltransferase (GPAM)
3. LysoPA(a-13:0/0:0) + Isoeicosanoyl-CoA => PA(a-13:0/i-20:0) + Coenzyme A; enzyme: 1-Acyl-sn-glycerol-3-phosphate acyltransferase epsilon (AGPAT5)
4. Cytidine triphosphate + PA(a-13:0/i-20:0) => Pyrophosphate + CDP-DG(a-13:0/i-20:0); enzyme: Phosphatidate cytidylyltransferase 2 (CDS2)
5. CDP-DG(a-13:0/i-20:0) + Glycerol 3-phosphate => PGP(a-13:0/i-20:0) + Cytidine monophosphate; enzyme: CDP-diacylglycerol--glycerol-3-phosphate 3-phosphatidyltransferase, mitochondrial (PGS1)

Proteins:
Glycerol-3-phosphate dehydrogenase [NAD(+)], cytoplasmic (GPD1, P21695); 1-Acyl-sn-glycerol-3-phosphate acyltransferase epsilon (AGPAT5, Q9NUQ2); Phosphatidate cytidylyltransferase 2 (CDS2, O95674); CDP-diacylglycerol--glycerol-3-phosphate 3-phosphatidyltransferase, mitochondrial (PGS1, Q32NB8); Phosphatidylglycerophosphatase and protein-tyrosine phosphatase 1 (PTPMT1, Q8WUK0); Cardiolipin synthase (CRLS1, Q9UJA2); Glycerol-3-phosphate acyltransferase

Genes in the diagram:
GPAM

Metabolites:
Anteisotridecanoyl-CoA; CDP-DG(24:0/24:0); CDP-DG(a-13:0/i-20:0); Coenzyme A; Cytidine monophosphate; Cytidine triphosphate; Dihydroxyacetone phosphate; Glycerol 3-phosphate; Hydrogen Ion; Isoeicosanoyl-CoA; LysoPA(a-13:0/0:0); NAD; NADH; PA(a-13:0/i-20:0); PG(16:0/16:0); PGP(a-13:0/i-20:0); Phosphate; Pyrophosphate; Water

References:
PMID 16678169, PMID 21173190, PMID 22409430, PMID 24549054, PMID 7772607, PMID 14702039, PMID 17974005